EC_HMR (SysBioChalmers/EnzymeConstrained_humanModels): Terpenoid backbone biosynthesis
Organism: Homo sapiens
4 reactions.
The model file names no subsystems; reactions are grouped by the subsystem or pathway that their identifiers have in BiGG, VMH, KEGG or MetaCyc, so a group may be only a fragment of its pathway.

reaction | equation | compartment | EC | gene rule | PMID
HMR_6906 | 3-methoxy-4-hydroxy-5-all-trans-decaprenylbenzoate → 2-methoxy-6-(all-trans-decaprenyl)phenol + CO2 | mitochondria | - | - | -
HMR_7165 | cysteine → [protein]-L-cysteine + H2O | cytosol | - | - | -
HMR_7167 | H2O + S-farnesyl-protein → [protein C terminal]-S-farnesyl-L-cysteine | cytosol | - | - | -
HMR_7169 | [protein C terminal]-S-farnesyl-L-cysteine-methyl ester + H2O → farnesylcysteine | cytosol | - | - | -